Methionine Metabolism in Roseburia hominis
Subsystem of Roseburia hominis A2-183 (liaochen1988/DFdynamics), a genome-scale metabolic model of Roseburia hominis. It holds 7 reactions and 6 genes.
The model file names no subsystems; reactions are grouped by the subsystem or pathway that their identifiers have in BiGG, VMH, KEGG or MetaCyc, so a group may be only a fragment of its pathway.

reaction | equation | compartment | EC | gene rule | PMID
O-acetylhomoserine (thiol)-lyase | O-Acetyl-L-homoserine + Hydrogen sulfide -> acetate + H+ + L-homocysteine | cytoplasm | 2.5.1.49 | 585394.18.peg.1845 | -
Methionine Synthase | 5-Methyltetrahydrofolate + L-homocysteine -> H+ + L-methionine + 5,6,7,8-Tetrahydrofolate | cytoplasm | 2.1.1.13 | 585394.18.peg.2261 | -
Methionine Adenosyltransferase | ATP + H2O + L-methionine -> S-Adenosyl-L-methionine + phosphate + Diphosphate | cytoplasm | 2.5.1.6 | g.26995.CDS.541 | -
homoserine O-succinyltransferase | L-homoserine + Succinyl-CoA -> CoA + O-Succinyl-L-homoserine | cytoplasm | 2.3.1.46 | g.26995.CDS.1102 | -
O-succinylhomoserine lyase (H2S), irreversible | Hydrogen sulfide + O-Succinyl-L-homoserine -> H+ + L-homocysteine + Succinate | cytoplasm | 4.2.99.9 | 585394.18.peg.2239 | -
O-Acetyl-L-homoserine succinate-lyase (adding cysteine) | O-Acetyl-L-homoserine + L-cysteine -> acetate + L-cystathionine + H+ | cytoplasm | 2.5.1.48 | 585394.18.peg.2239 | -
S-ribosylhomocysteine cleavage enzyme | S-Ribosyl-L-homocysteine -> 4,5-dihydroxy-2,3-pentanedione + L-homocysteine | cytoplasm | 4.4.1.21 | g.26995.CDS.1746 | -